59310.0 (lanl/friendlyNets): Fructose and mannose metabolism
Organism: Streptococcus macedonicus
3 reactions and 5 genes.
The model file names no subsystems; reactions are grouped by the subsystem or pathway that their identifiers have in BiGG, VMH, KEGG or MetaCyc, so a group may be only a fragment of its pathway.

1. Protein-N(pai)-phosphohistidine:sugar N(pai)-phosphotransferase, EC 2.7.1.69
   L-Sorbose + Protein N-pros-phosphohistidine <-> L-Sorbose 1P + Protein histidine  (cytosol)
   Genes: PY824_RS02125 [WP_039670481.1]

2. ATP:D-fructose-1-phosphate 6-phosphotransferase, EC 2.7.1.56
   ATP + D-fructose-1-phosphate -> ADP + H+ + D-fructose-1,6-bisphosphate  (cytosol)
   Genes: (WP_014293854.1 or lacC [WP_014294664.1]) and pfkB [WP_014294738.1]

3. D-Fructose 1-phosphate D-glyceraldehyde-3-phosphate-lyase, EC 4.1.2.13
   D-fructose-1-phosphate <-> D-Glyceraldehyde + Glycerone-phosphate  (cytosol)
   Genes: PY824_RS01850 [WP_014293929.1]

Genes: PY824_RS02125, WP_014293854.1, lacC, pfkB, PY824_RS01850